Lactobacillus aviarius strain UMNLAv5 (Tjmoutinho/Lactobacillus): Riboflavin metabolism
Organism: Ligilactobacillus aviarius
3 reactions and 2 genes.
The model file names no subsystems; reactions are grouped by the subsystem or pathway that their identifiers have in BiGG, VMH, KEGG or MetaCyc, so a group may be only a fragment of its pathway.

1. D-ribulose 5-phosphate formate-lyase (L-3,4-dihydroxybutan-2-one 4-phosphate-forming) (rxn05040_c), EC 4.1.99.12
   D-Ribulose5-phosphate → Formate + H+ + 3-4-dihydroxy-2-butanone4-phosphate  (cytosol)
   Genes: 1606__SBML_DOT2SBML_DOT__peg_._522

2. ATP:riboflavin 5'-phosphotransferase (rxn00392_c), EC 2.7.1.26
   ATP + Riboflavin ⇌ ADP + FMN + H+  (cytosol)
   Genes: 1606__SBML_DOT2SBML_DOT__peg_._1191 and 1606__SBML_DOT2SBML_DOT__peg_._1191

3. ATP:FMN adenylyltransferase (rxn00122_c), EC 2.7.7.2
   ATP + FMN → PPi + FAD  (cytosol)
   Genes: 1606__SBML_DOT2SBML_DOT__peg_._1191 and 1606__SBML_DOT2SBML_DOT__peg_._1191